One subsystem of AGORA 1.03 Bacteroides uniformis ATCC 8492, a genome-scale metabolic model of Bacteroides uniformis ATCC 8492: 5 reactions and 6 genes.

- Succinyl-CoA <-> (R)-methylmalonyl-CoA(5-) in the cytosol. Methylmalonyl-CoA mutase, encoded by 411479.1.peg.1829 and 411479.1.peg.1830.
- (R)-methylmalonyl-CoA(5-) <-> (S)-methylmalonyl-CoA(5-) in the cytosol. methylmalonyl-CoA epimerase (EC 5.1.99.1), encoded by 411479.1.peg.1623.
- 2-Oxobutanoate + CoA -> Formate + Propanoyl-CoA in the cytosol. 2-Oxobutanoate formate lyase (EC 2.3.1, 2.3.1.54), encoded by 411479.1.peg.3924.
- phosphate + Propanoyl-CoA -> CoA + Propanoyl phosphate in the cytosol. Phosphate acetyltransferase (EC 2.3.1.222, 2.3.1.8), encoded by 411479.1.peg.606.
- ADP + Propanoyl phosphate <-> ATP + propionate in the cytosol. Propionate kinase (EC 2.7.2.15), encoded by 411479.1.peg.605.

Genes: 411479.1.peg.1623, 411479.1.peg.1829, 411479.1.peg.1830, 411479.1.peg.3924, 411479.1.peg.605, 411479.1.peg.606

Subsystem: Propanoate metabolism